59750.5 (emmamglass/ProbioticsAndWomensHealth): Valine, leucine and isoleucine biosynthesis
Organism: Mycolicibacterium wolinskyi
17 reactions and 19 genes.
The model file names no subsystems; reactions are grouped by the subsystem or pathway that their identifiers have in BiGG, VMH, KEGG or MetaCyc, so a group may be only a fragment of its pathway.
Gene identifiers with a prefix, such as mdx:BTO20_27760, appear to be sequence matches in KEGG and can belong to other species.

1. (S)-2-acetolactate pyruvate-lyase (carboxylating) (rxn30334_c), EC 2.2.1.6, 4.1.3.18
   2 Pyruvate + H+ => CO2 + (2S)-2-hydroxy-2-methyl-3-oxobutanoate  (cytosol)
   Genes: mdx:BTO20_27760 or msm:MSMEG_4348 or myv:G155_18935 or myv:G155_11400 or mdx:BTO20_23510 or msa:Mycsm_04004 or mdx:BTO20_28150

2. (R)-2,3-Dihydroxy-3-methylbutanoate:NADP+ oxidoreductase (isomerizing) (rxn35351_c), EC 1.1.1.86
   NADPH + H+ + (2S)-2-hydroxy-2-methyl-3-oxobutanoate <=> NADP + (2R)-2,3-dihydroxy-3-methylbutanoate  (cytosol)
   Genes: mmc:Mmcs_1908

3. (R)-2,3-Dihydroxy-3-methylbutanoate hydro-lyase (rxn35527_c), EC 4.2.1.9
   (2R)-2,3-dihydroxy-3-methylbutanoate => H2O + 3-Methyl-2-oxobutanoate  (cytosol)
   Genes: mcb:Mycch_0158 or mdx:BTO20_25515 or msm:MSMEG_0482

4. 2-Isopropylmalate Synthase (rxn30151_c), EC 2.3.3.13, 4.1.3.12
   3-Methyl-2-oxobutanoate + H2O + Acetyl-CoA => 2-Isopropylmalate + CoA + H+  (cytosol)
   Genes: mcb:Mycch_4850 or myv:G155_14710 or sen:SACE_5707

5. Isopropylmalate Isomerase (rxn27543_c), EC 4.2.1.33
   2-Isopropylmalate <=> 2-Isopropylmaleate + H2O  (cytosol)
   Genes: mft:XA26_23660 or myv:G155_11490

6. Isopropylmalate Isomerase (rxn33015_c), EC 4.2.1.33
   3-Isopropylmalate <=> H2O + 2-Isopropylmaleate  (cytosol)
   Genes: mft:XA26_23660 or myv:G155_11490

7. Valine--Pyruvate Aminotransferase (rxn29946_c), EC 2.6.1.66
   L-Valine + Pyruvate <=> L-Alanine + 3-Methyl-2-oxobutanoate  (cytosol)
   Genes: mdx:BTO20_32780

8. (S)-2-Acetolactate methylmutase (rxn32500_c), EC 1.1.1.86, 5.4.99.3
   (2S)-2-hydroxy-2-methyl-3-oxobutanoate <=> 2-Oxo-3-hydroxyisovalerate  (cytosol)
   Genes: mmc:Mmcs_1908

9. (R)-2,3-Dihydroxy-3-methylbutanoate:NADP+ oxidoreductase (rxn31783_c), EC 1.1.1.86
   NADP + 2,3-Dihydroxy-isovalerate <=> NADPH + H+ + 2-Oxo-3-hydroxyisovalerate  (cytosol)
   Genes: mmc:Mmcs_1908

10. (R)-2-Methylmalate Hydro-Lyase (rxn32196_c), EC 4.2.1.35
   D-Citramalate <=> H2O + Citraconate  (cytosol)
   Genes: mft:XA26_23660 or myv:G155_11490

11. 2-methylmaleate hydratase (rxn33387_c)
   Citraconate + H2O <=> D-erythro-3-Methylmalate  (cytosol)
   Genes: mft:XA26_23660 or myv:G155_11490

12. (2R,3S)-3-methylmalate:NAD+ oxidoreductase (rxn32091_c), EC 1.1.1.85
   NAD + D-erythro-3-Methylmalate => NADH + CO2 + 2-Oxobutyrate  (cytosol)
   Genes: msb:LJ00_11830 or aab:A4R43_02055

13. Acetolactate Synthase (rxn27667_c), EC 2.2.1.6
   Pyruvate + H+ + 2-Oxobutyrate <=> CO2 + 2-Aceto-2-hydroxybutanoate  (cytosol)
   Genes: mdx:BTO20_27760 or msm:MSMEG_4348 or myv:G155_18935 or myv:G155_11400 or mdx:BTO20_23510 or msa:Mycsm_04004 or mdx:BTO20_28150

14. (S)-2-Aceto-2-hydroxybutanoate:NADP+ oxidoreductase (isomerizing) (rxn32798_c), EC 1.1.1.86, 5.4.99.3
   2-Aceto-2-hydroxybutanoate <=> (R)-3-Hydroxy-3-methyl-2-oxopentanoate  (cytosol)
   Genes: mmc:Mmcs_1908

15. (R)-2,3-Dihydroxy-3-methylpentanoate:NADP+ oxidoreductase (rxn31982_c), EC 1.1.1.86
   NADP + 2,3-Dihydroxy-3-methylvalerate <=> NADPH + H+ + (R)-3-Hydroxy-3-methyl-2-oxopentanoate  (cytosol)
   Genes: mmc:Mmcs_1908

16. Dihydroxy-Acid Dehydratase (rxn27818_c), EC 4.2.1.9
   2,3-Dihydroxy-3-methylvalerate => H2O + 3MOP  (cytosol)
   Genes: mcb:Mycch_0158 or mdx:BTO20_25515 or msm:MSMEG_0482

17. (2R,3S)-3-isopropylmalate:NAD+ oxidoreductase (rxn37956_c), EC 1.1.1.85
   NAD + 3-Isopropylmalate <=> 2-isopropyl-3-oxosuccinate + NADH + H+  (cytosol)
   Genes: msb:LJ00_11830 or aab:A4R43_02055